One subsystem of blankName (saracardoso/Metabolic_Models), a genome-scale metabolic model of Homo sapiens: 62 reactions and 18 genes.

1. MAR03925, EC 1.5.1.34
   dihydrobiopterin + H+ + NADH <=> NAD+ + tetrahydrobiopterin  (cytosol)
   Genes: QDPR
   Evidence: PMID 7317032
   KEGG R01793; MetaNetX MNXR107172, MNXR97436

2. MAR04654, EC 1.5.1.3
   folate + NADH => dihydrofolate + NAD+  (cytosol)
   Genes: DHFR2 or DHFR
   Evidence: PMID 15153070, 1631094, 6882460
   KEGG R02235; MetaNetX MNXR97399 Closed in the default model.

3. MAR04332, EC 1.5.1.3
   dihydrofolate + H+ + NADH => NAD+ + THF  (cytosol)
   Genes: DHFR2 or DHFR
   Evidence: PMID 15153070, 1631094, 6882460
   KEGG R00936; MetaNetX MNXR97402 Closed in the default model.

4. MAR03972
   formaldehyde + THF => 5,10-methylene-THF + H2O  (cytosol)
   KEGG R09093 Closed in the default model.

5. MAR04446, EC 1.5.1.20
   5,10-methylene-THF + 2 H+ + NADPH => 5-methyl-THF + NADP+  (cytosol)
   Genes: MTHFR
   Evidence: PMID 7920641
   KEGG R01224; MetaNetX MNXR101752 Closed in the default model.

6. MAR04448, EC 1.5.1.20
   5,10-methylene-THF + 2 H+ + NADH => 5-methyl-THF + NAD+  (cytosol)
   Genes: MTHFR
   Evidence: PMID 1119805, 2383427
   KEGG R07168; MetaNetX MNXR101751 Closed in the default model.

7. MAR04338, EC 3.5.4.9, 6.3.4.3
   ATP + formate + THF => 10-formyl-THF + ADP + Pi  (cytosol)
   Genes: MTHFD1
   Evidence: PMID 12024029, 16171773, 3053686
   KEGG R00943; MetaNetX MNXR99672 Closed in the default model.

8. MAR04336, EC 1.5.1.6
   10-formyl-THF + H2O + NADP+ => CO2 + H+ + NADPH + THF  (cytosol)
   Genes: ALDH1L2 or ALDH1L1
   Evidence: PMID 10204077, 12065246, 2733692, 3196754
   KEGG R00941; MetaNetX MNXR99670 Closed in the default model.

9. MAR08108, EC 6.3.2.17
   4 ATP + 4 glutamate + THF => 4 ADP + 4 H+ + pentaglutamyl-folate(THF) + 4 Pi  (cytosol)
   Genes: FPGS
   MetaNetX MNXR99625

10. MAR08109, EC 6.3.2.17
   ATP + glutamate + pentaglutamyl-folate(THF) => ADP + H+ + hexaglutamyl-folate(THF) + Pi  (cytosol)
   Genes: FPGS
   MetaNetX MNXR99626

11. MAR08110, EC 6.3.2.17
   ATP + glutamate + hexaglutamyl-folate(THF) => ADP + H+ + heptaglutamyl-folate(THF) + Pi  (cytosol)
   Genes: FPGS
   MetaNetX MNXR99627

12. MAR04503, EC 3.5.4.9
   10-formyl-THF + H+ <=> 5,10-methenyl-THF + H2O  (cytosol)
   Genes: MTHFD1
   Evidence: PMID 12937168, 16171773, 3053686
   KEGG R01655; MetaNetX MNXR101748

13. MAR03929, EC 4.3.1.4
   5,10-methenyl-THF + NH3 => 5-formiminotetrahydrofolate + H+  (cytosol)
   Genes: FTCD
   Evidence: PMID 10673422, 10773664, 14697341, 15272307, 7050870
   KEGG R02302; MetaNetX MNXR99667 Closed in the default model.

14. MAR04442, EC 1.5.1.5
   5,10-methenyl-THF + NADPH => 5,10-methylene-THF + NADP+  (cytosol)
   Genes: MTHFD1
   Evidence: PMID 12937168, 14597174, 15033905, 16171773, 23838, 3053686, 8218174
   KEGG R01220; MetaNetX MNXR101749 Closed in the default model.

15. MAR08144, EC 1.5.1.5
   5,10-methenyl-THF + NADH => 5,10-methylene-THF + NAD+  (cytosol)
   Genes: MTHFD1
   KEGG R01218; MetaNetX MNXR101750 Closed in the default model.

16. MAR07908, EC 6.3.2.17
   10-formyl-THF + 4 ATP + 4 glutamate => 10-formyl-THF-glu(5) + 4 ADP + 4 H+ + 4 Pi  (cytosol)
   Genes: FPGS
   KEGG R01654; MetaNetX MNXR99631

17. MAR07910, EC 6.3.2.17
   10-formyl-THF-glu(5) + ATP + glutamate => 10-formyl-THF-glu(6) + ADP + H+ + Pi  (cytosol)
   Genes: FPGS
   MetaNetX MNXR99632

18. MAR07912, EC 6.3.2.17
   10-formyl-THF-glu(6) + ATP + glutamate => 10-formyl-THF-glu(7) + ADP + H+ + Pi  (cytosol)
   Genes: FPGS
   MetaNetX MNXR99624

19. MAR04333, EC 1.5.1.3
   dihydrofolate + H+ + NADPH => NADP+ + THF  (cytosol)
   Genes: DHFR2 or DHFR
   Evidence: PMID 15153070, 16171773, 1631094, 6882460, 962851
   KEGG R00939; MetaNetX MNXR97401 Closed in the default model.

20. MAR04655, EC 1.5.1.3
   folate + NADPH <=> dihydrofolate + NADP+  (cytosol)
   Genes: DHFR2 or DHFR
   Evidence: PMID 15153070, 16171773, 1631094, 4396284, 6882460, 962851
   KEGG R02236; MetaNetX MNXR97400

21. MAR08105, EC 6.3.2.17
   4 ATP + dihydrofolate + 4 glutamate => 4 ADP + 4 H+ + pentaglutamyl-folate(DHF) + 4 Pi  (cytosol)
   Genes: FPGS
   MetaNetX MNXR99628

22. MAR08106, EC 6.3.2.17
   ATP + glutamate + pentaglutamyl-folate(DHF) => ADP + H+ + hexaglutamyl-folate(DHF) + Pi  (cytosol)
   Genes: FPGS
   MetaNetX MNXR99629

23. MAR08107, EC 6.3.2.17
   ATP + glutamate + hexaglutamyl-folate(DHF) => ADP + H+ + heptaglutamyl-folate(DHF) + Pi  (cytosol)
   Genes: FPGS
   MetaNetX MNXR99630

24. MAR04656, EC 1.5.1.3
   folate + NADPH => dihydrofolate + NADP+  (mitochondria)
   Genes: DHFR2 or DHFR
   Evidence: PMID 15153070, 16171773, 1631094, 4396284, 6882460, 962851
   KEGG R02236; MetaNetX MNXR97400 Closed in the default model.

25. MAR04335, EC 1.5.1.3
   dihydrofolate + H+ + NADPH <=> NADP+ + THF  (mitochondria)
   Genes: DHFR2 or DHFR
   Evidence: PMID 15153070, 16171773, 1631094, 6882460, 962851
   KEGG R00939; MetaNetX MNXR97401

26. MAR03923, EC 1.8.1.4, 2.1.2.10
   glycine + NAD+ + THF => 5,10-methylene-THF + CO2 + H+ + NADH + NH3  (mitochondria)
   Genes: DLD and GCSH and AMT and GLDC
   Evidence: PMID 7916605
   KEGG R01221; MetaNetX MNXR100330

27. MAR04440, EC 1.5.1.15
   5,10-methenyl-THF + NADH <=> 5,10-methylene-THF + NAD+  (mitochondria)
   Genes: MTHFD2 or MTHFD2L
   Evidence: PMID 12024029, 1392622, 16171773, 3258307, 8218174
   KEGG R01218; MetaNetX MNXR101750

28. MAR04340, EC 3.5.4.9, 6.3.4.3
   ATP + formate + THF => 10-formyl-THF + ADP + Pi  (mitochondria)
   Genes: MTHFD2 or MTHFD1L or MTHFD2L
   Evidence: PMID 12024029, 16171773, 3053686
   KEGG R00943; MetaNetX MNXR99672 Closed in the default model.

29. MAR04505, EC 3.5.4.9
   10-formyl-THF + H+ <=> 5,10-methenyl-THF + H2O  (mitochondria)
   Genes: MTHFD2 or MTHFD1L or MTHFD2L
   Evidence: PMID 12937168, 16171773, 3053686
   KEGG R01655; MetaNetX MNXR101748

30. MAR04444, EC 1.5.1.5
   5,10-methenyl-THF + NADPH => 5,10-methylene-THF + NADP+  (mitochondria)
   Genes: MTHFD2 or MTHFD1 or MTHFD1L
   Evidence: PMID 12937168, 14597174, 15033905, 16171773, 23838, 3053686, 8218174
   KEGG R01220; MetaNetX MNXR101749 Closed in the default model.

31. MAR04665, EC 2.1.2.10
   5,10-methenyl-THF + H2O => 5-formyl-THF + H+  (mitochondria)
   Genes: DLD and GCSH and AMT and GLDC
   Evidence: PMID 7916605
   KEGG R02300; MetaNetX MNXR99614

32. MAR04666, EC 6.3.3.2
   5-formyl-THF + ATP => 5,10-methenyl-THF + ADP + Pi  (mitochondria)
   Genes: MTHFS
   Evidence: PMID 12207015, 12764149, 8522195
   KEGG R02301; MetaNetX MNXR99668

33. MAR07909, EC 6.3.2.17
   10-formyl-THF + 4 ATP + 4 glutamate => 10-formyl-THF-glu(5) + 4 ADP + 4 H+ + 4 Pi  (mitochondria)
   Genes: FPGS
   KEGG R01654; MetaNetX MNXR99631

34. MAR07911, EC 6.3.2.17
   10-formyl-THF-glu(5) + ATP + glutamate => 10-formyl-THF-glu(6) + ADP + H+ + Pi  (mitochondria)
   Genes: FPGS
   MetaNetX MNXR99632

35. MAR07913, EC 6.3.2.17
   10-formyl-THF-glu(6) + ATP + glutamate => 10-formyl-THF-glu(7) + ADP + H+ + Pi  (mitochondria)
   Genes: FPGS
   MetaNetX MNXR99646

36. MAR08115, EC 6.3.2.17
   4 ATP + 4 glutamate + THF => 4 ADP + 4 H+ + pentaglutamyl-folate(THF) + 4 Pi  (mitochondria)
   Genes: FPGS
   MetaNetX MNXR99646

37. MAR08116, EC 6.3.2.17
   ATP + glutamate + pentaglutamyl-folate(THF) => ADP + H+ + hexaglutamyl-folate(THF) + Pi  (mitochondria)
   Genes: FPGS
   MetaNetX MNXR99626

38. MAR08117, EC 6.3.2.17
   ATP + glutamate + hexaglutamyl-folate(THF) => ADP + H+ + heptaglutamyl-folate(THF) + Pi  (mitochondria)
   Genes: FPGS
   MetaNetX MNXR99627

39. MAR08112, EC 6.3.2.17
   4 ATP + dihydrofolate + 4 glutamate => 4 ADP + 4 H+ + pentaglutamyl-folate(DHF) + 4 Pi  (mitochondria)
   Genes: FPGS
   MetaNetX MNXR99628

40. MAR08113, EC 6.3.2.17
   ATP + glutamate + pentaglutamyl-folate(DHF) => ADP + H+ + hexaglutamyl-folate(DHF) + Pi  (mitochondria)
   Genes: FPGS
   MetaNetX MNXR99629

41. MAR08114, EC 6.3.2.17
   ATP + glutamate + hexaglutamyl-folate(DHF) => ADP + H+ + heptaglutamyl-folate(DHF) + Pi  (mitochondria)
   Genes: FPGS
   MetaNetX MNXR99630

42. MAR09726, EC 2.1.2.5
   5-formyl-THF + glutamate => H+ + THF + N-formyl-L-glutamate  (cytosol)
   Genes: FTCD
   KEGG R03189; MetaNetX MNXR100282 Closed in the default model.

43. MAR07922, EC 3.4.19.9
   10-formyl-THF-glu(7) + H2O => 10-formyl-THF-glu(6) + glutamate  (extracellular)
   Genes: GGH Closed in the default model.

44. MAR07921, EC 3.4.19.9
   10-formyl-THF-glu(6) + H2O => 10-formyl-THF-glu(5) + glutamate  (extracellular)
   Genes: GGH Closed in the default model.

45. MAR07920, EC 3.4.19.9
   10-formyl-THF-glu(5) + 4 H2O => 10-formyl-THF + 4 glutamate  (extracellular)
   Genes: GGH Closed in the default model.

46. MAR07925, EC 3.4.19.9
   10-formyl-THF-glu(7) + H2O => 10-formyl-THF-glu(6) + glutamate  (lysosome)
   Genes: GGH

47. MAR07919, EC 3.4.19.9
   10-formyl-THF-glu(6) + H2O => 10-formyl-THF-glu(5) + glutamate  (lysosome)
   Genes: GGH

48. MAR07916, EC 3.4.19.9
   10-formyl-THF-glu(5) + 4 H2O => 10-formyl-THF + 4 glutamate  (lysosome)
   Genes: GGH

49. MAR08139, EC 3.4.19.9
   H2O + heptaglutamyl-folate(DHF) => glutamate + hexaglutamyl-folate(DHF)  (extracellular)
   Genes: GGH

50. MAR08135, EC 3.4.19.9
   H2O + hexaglutamyl-folate(DHF) => glutamate + pentaglutamyl-folate(DHF)  (extracellular)
   Genes: GGH Closed in the default model.

51. MAR08129, EC 3.4.19.9
   4 H2O + pentaglutamyl-folate(DHF) => dihydrofolate + 4 glutamate  (extracellular)
   Genes: GGH

52. MAR08140, EC 3.4.19.9
   H2O + heptaglutamyl-folate(DHF) => glutamate + hexaglutamyl-folate(DHF)  (lysosome)
   Genes: GGH

53. MAR08136, EC 3.4.19.9
   H2O + hexaglutamyl-folate(DHF) => glutamate + pentaglutamyl-folate(DHF)  (lysosome)
   Genes: GGH

54. MAR08130, EC 3.4.19.9
   4 H2O + pentaglutamyl-folate(DHF) => dihydrofolate + 4 glutamate  (lysosome)
   Genes: GGH

55. MAR08141, EC 3.4.19.9
   H2O + heptaglutamyl-folate(THF) => glutamate + hexaglutamyl-folate(THF)  (extracellular)
   Genes: GGH Closed in the default model.

56. MAR08137, EC 3.4.19.9
   H2O + hexaglutamyl-folate(THF) => glutamate + pentaglutamyl-folate(THF)  (extracellular)
   Genes: GGH Closed in the default model.

57. MAR08132, EC 3.4.19.9
   4 H2O + pentaglutamyl-folate(THF) => 4 glutamate + THF  (extracellular)
   Genes: GGH
   KEGG R04242 Closed in the default model.

58. MAR08142, EC 3.4.19.9
   H2O + heptaglutamyl-folate(THF) => glutamate + hexaglutamyl-folate(THF)  (lysosome)
   Genes: GGH

59. MAR08138, EC 3.4.19.9
   H2O + hexaglutamyl-folate(THF) => glutamate + pentaglutamyl-folate(THF)  (lysosome)
   Genes: GGH

60. MAR08133, EC 3.4.19.9
   4 H2O + pentaglutamyl-folate(THF) => 4 glutamate + THF  (lysosome)
   Genes: GGH
   KEGG R04242

61. MAR08143, EC 6.3.3.2
   5-formyl-THF + ATP => 5,10-methenyl-THF + ADP + Pi  (cytosol)
   Genes: MTHFS
   KEGG R02301; MetaNetX MNXR99672

62. MAR08758, EC 1.5.1.6
   formate + NAD+ => CO2 + NADH  (cytosol)
   Genes: ALDH1L2 or ALDH1L1
   Rhea 15986, 15985; KEGG R00519; MetaNetX MNXR99501 Closed in the default model.

Genes: DLD, GCSH, AMT, GLDC, QDPR, FTCD, DHFR2, DHFR, ALDH1L2, ALDH1L1, MTHFD1, MTHFD2, MTHFD1L, MTHFD2L, MTHFR, MTHFS, FPGS, GGH

Subsystem: Folate metabolism